Fatty acid oxidation in Escherichia coli 042
Subsystem of Escherichia coli 042 (maitevs/proyecto_redes), a genome-scale metabolic model of Escherichia coli 042. It holds 11 reactions and 11 genes.
The model file names no subsystems; reactions are grouped by the subsystem or pathway that their identifiers have in BiGG, VMH, KEGG or MetaCyc, so a group may be only a fragment of its pathway.

- Water + Leukotriene C4(2-) ⇌ L-glutamate + Leukotriene D4 in the cytosol. (5-Glutamyl)-Peptide:Amino-Acid 5-Glutamyltransferase Arachidonic Acid Metabolism (EC 3.4.19.14), encoded by WP_000513766.1.
- (11Z,14Z)-Icosadienoyl-CoA + Water → Coenzyme A + Cis,Cis-11,14-Eicosadienoic Acid + Proton in the cytosol. Acylcoa Hydrolase, Cis, Cis-11, 14-Eicosadienoyl Coenzyme A, encoded by EC042_RS12785 or WP_000419036.1 or EC042_RS02065.
- Clupanodonyl CoA + Water → Docosapentaenoate + Coenzyme A + Proton in the cytosol. Palmitoyl Coenzyme A Hydrolase, encoded by EC042_RS02065 or EC042_RS12785 or WP_000419036.1.
- Water + 11Z,14Z,17Z-Eicosatrienoyl Coenzyme A → Coenzyme A + Proton + 11Z,14Z,17Z-eicosatrienoic acid in the cytosol. Palmitoyl Coenzyme A Hydrolase, encoded by WP_000419036.1 or EC042_RS12785 or EC042_RS02065.
- Adrenyl coenzyme A + Water → Adrenic acid + Coenzyme A + Proton in the cytosol. Palmitoyl Coenzyme A Hydrolase, encoded by EC042_RS02065 or WP_000419036.1 or EC042_RS12785.
- Gamma-butyrobetainyl-CoA + Nicotinamide adenine dinucleotide ⇌ Crotonobetainyl-CoA + Proton + Nicotinamide adenine dinucleotide - reduced in the cytosol. Butyrobetainyl-CoA conversion to crotonobetainyl-CoA, no gene assigned.
- Water + 13Z,16Z-Docosadienoyl Coenzyme A ⇌ Proton + Coenzyme A + 13Z,16Z-docosadienoic acid in the cytosol. (13Z,16Z)-Docosadi-13,16-enoyl-CoA hydrolase, encoded by EC042_RS12785 or WP_000419036.1 or EC042_RS02065.
- Decanoyl-ACP (n-C10:0ACP) + Water ⇌ Acyl carrier protein + Decanoate (n-C10:0) + Proton in the cytosol. Fatty-acyl-ACP hydrolase, encoded by EC042_RS12785 or WP_000419036.1 or EC042_RS02065.
- (S)-3-Hydroxyacyl-CoA + Nicotinamide adenine dinucleotide ⇌ 3-Oxoacyl-CoA + Proton + Nicotinamide adenine dinucleotide - reduced in the cytosol. (3S)-3-Hydroxyacyl-CoA:NAD+ oxidoreductase, encoded by EC042_RS22490 or EC042_RS13800.
- Palmityl-CoA + Retinol → Coenzyme A + Retinyl palminate in the cytosol. Palmitoyl-CoA:retinol O-acyltransferase, encoded by WP_000086716.1 or EC042_RS13585 or WP_000582992.1.
- Water + O-Acylcarnitine ⇌ R total + L-Carnitine + Proton in the cytosol. O-Acylcarnitine acylhydrolase, encoded by WP_000815435.1 or EC042_RS04140.

Genes: WP_000513766.1, EC042_RS12785, WP_000419036.1, EC042_RS02065, EC042_RS22490, EC042_RS13800, WP_000086716.1, EC042_RS13585, WP_000582992.1, WP_000815435.1, EC042_RS04140